Methane metabolism in Lacticaseibacillus rhamnosus GG
Subsystem of Lactobacillus rhamnosus GG (Tjmoutinho/Lactobacillus), a genome-scale metabolic model of Lacticaseibacillus rhamnosus GG. It holds 3 reactions and 6 genes.
The model file names no subsystems; reactions are grouped by the subsystem or pathway that their identifiers have in BiGG, VMH, KEGG or MetaCyc, so a group may be only a fragment of its pathway.

1. ATP:D-fructose-6-phosphate 1-phosphotransferase (rxn00545_c), EC 2.7.1.11
   ATP + D-fructose-6-phosphate <=> ADP + H+ + D-fructose-1,6-bisphosphate  (cytosol)
   Genes: 568703_._9_._peg_._1292 or 568703_._9_._peg_._1144

2. D-Fructose-1,6-bisphosphate 1-phosphohydrolase (rxn00549_c), EC 3.1.3.11
   H2O + D-fructose-1,6-bisphosphate => Phosphate + D-fructose-6-phosphate  (cytosol)
   Genes: 568703_._9_._peg_._1924 or 568703_._9_._peg_._1145

3. D-fructose-1,6-bisphosphate D-glyceraldehyde-3-phosphate-lyase (glycerone-phosphate-forming) (rxn00786_c), EC 4.1.2.13
   D-fructose-1,6-bisphosphate <=> Glycerone-phosphate + Glyceraldehyde3-phosphate  (cytosol)
   Genes: 568703_._9_._peg_._187 or 568703_._9_._peg_._501

Genes: 568703_._9_._peg_._1292, 568703_._9_._peg_._1144, 568703_._9_._peg_._1924, 568703_._9_._peg_._1145, 568703_._9_._peg_._187, 568703_._9_._peg_._501